Path2Models BMID000000141462: Biosynthesis of vancomycin group antibiotics
Organism: Cellulophaga lytica (strain ATCC 23178 / DSM 7489 / JCM 8516 / NBRC 14961 / NCIMB 1423 / VKM B-1433 / Cy l20)
1 reaction and 3 genes.
The model assigns no subsystems; reactions are grouped by the KEGG pathway of their KEGG reaction, so a group may be only a fragment of its pathway. Arrows are two-way because the pipeline did not curate directions.

- H2O + dTDP-4-dehydro-6-deoxy-alpha-D-glucose ⇌ dTDP-alpha-D-glucose in the intracellular. dTDPglucose 4,6-hydro-lyase (EC 4.2.1.46), encoded by rfbB or CELLY_RS06855 or MetaCyc_GHJM_1380_MONOMER.

Genes: rfbB, CELLY_RS06855, MetaCyc_GHJM_1380_MONOMER